NP_bin_6_pep (JianfengLiu1/Biohydrogen_GEMs_iMeta), a genome-scale metabolic model of an organism or community that the file does not name: subsystems with one or two reactions
The model file names no subsystems; reactions are grouped by the subsystem or pathway that their identifiers have in BiGG, VMH, KEGG or MetaCyc, so a group may be only a fragment of its pathway.

1. 4 Aminobenzoate mitochondrial transport via diffusion
   4-Aminobenzoate [cytosol] ⇌ 4-Aminobenzoate [extracellular space]
Subsystem: Transport of unknown mechanism

1. Acetyl-CoA carboxylase, EC 6.4.1.2
   Acetyl-CoA + ATP + Bicarbonate → ADP + H+ + Malonyl CoA + Phosphate  (cytosol)
   Genes: NP_bin_6_GM000669 or NP_bin_6_GM000670 or NP_bin_6_GM000671 or NP_bin_6_GM000788 or (NP_bin_6_GM000669 and NP_bin_6_GM000671) or (NP_bin_6_GM000670 and NP_bin_6_GM000671) or (NP_bin_6_GM000669 and NP_bin_6_GM000670 and NP_bin_6_GM000671)
Subsystem: Membrane Lipid Metabolism

1. Phosphoacetylglucosamine mutase, EC 5.4.2.3
   N-Acetyl-D-glucosamine 6-phosphate ⇌ N-Acetyl-D-glucosamine 1-phosphate  (cytosol)
   Genes: NP_bin_6_GM000883
Subsystem: Aminosugars metabolism

1. Acyl-CoA dehydrogenase (hexadecanoyl-CoA)
   NAD+ + Palmitoyl-CoA (n-C16:0CoA) ⇌ H+ + Trans-Hexadec-2-enoyl-CoA + NADH  (cytosol)
Subsystem: Lipids

1. O3-Acetyl-L-serine acetate-lyase (adding hydrogen sulfide), cytosol, EC 2.5.1.47
   O-Acetyl-L-serine + Selenide → Acetate + Selenocysteine  (cytosol)
2. Selenocysteine lyase (nadph)
   NADPH + Selenocysteine → L-Alanine + NADP+ + Selenide  (cytosol)
   Genes: NP_bin_6_GM001201
Subsystem: Selenoamino acid metabolism

1. Phosphoribosylaminoimidazole carboxylase, EC 4.1.1.21
   5-amino-1-(5-phospho-D-ribosyl)imidazole + CO2 ⇌ 5-amino-1-(5-phospho-D-ribosyl)imidazole-4-carboxylate + H+  (cytosol)
   Genes: NP_bin_6_GM001220
Subsystem: IMP Biosynthesis

1. Alcohol dehydrogenase  glycerol  NADP, EC 1.1.1.2, 1.1.1.21, 1.1.1.372, 1.1.1.72
   D-Glyceraldehyde + H+ + NADPH ⇌ Glycerol + NADP+  (cytosol)
   Genes: NP_bin_6_GM000724
2. D-Glyceraldehyde dehydrogenase, EC 1.2.1.3
   D-Glyceraldehyde + H2O + NAD+ → (R)-Glycerate + 2 H+ + NADH  (cytosol)
Subsystem: Glycerolipid metabolism

1. ATP:pantetheine-4'-phosphate adenylyltransferase, EC 2.7.7.3
   ATP + H+ + Pantetheine 4'-phosphate → Dephospho-CoA + Diphosphate  (cytosol)
   Genes: NP_bin_6_GM000633
Subsystem: Cofactor and Prosthetic Group Biosynthesis, Pantothenate and CoA Biosynthesis

1. Cellobiose phosphorylase, EC 2.4.1.20
   Cellobiose + Phosphate ⇌ D-Glucose 1-phosphate + D-Glucose  (cytosol)
   Genes: NP_bin_6_GM000922
Subsystem: Cellulose Metabolism

1. Carboxymycobactin Fe loading reaction  spontaneous
   Carboxymycobactin T (R=8 carbon, final carbon is carboxyl group) + Iron (Fe3+) → Iron(III) chelated carboxymycobactin T (R=8 carbon, final carbon is carboxyl group)  (extracellular space)
   Genes: none (spontaneous)
2. Ferripyoverdine complex formation  P putida KT2440 specific
   Iron (Fe3+) + Pyoverdine P putida specific ⇌ Ferrypyoverdine P putida KT2440 specific  (extracellular space)
   Genes: none (spontaneous)
Subsystem: Iron uptake and metabolism

1. Co transport via diffusion (extracellular to periplasm)
   Carbon monoxide [extracellular space] ⇌ Carbon monoxide [periplasm]
   Genes: none (spontaneous)
2. R 3 Hydroxy acid transport diffusion C160  extracellularperiplasm
   3 Hydroxyhexadecanoic acid [periplasm] ⇌ 3 Hydroxyhexadecanoic acid [extracellular space]
Subsystem: Transport, Outer Membrane

1. Menauinol oxidase  72 protons
   4 H+ [cytosol] + Menaquinol 7 [cytosol] + 0.5 O2 [cytosol] → H2O [cytosol] + 4 H+ [extracellular space] + Menaquinone 7 [cytosol]
2. NADH dehydrogenase  Menaquinone 7  no proton
   H+ + Menaquinone 7 + NADH → Menaquinol 7 + NAD+  (cytosol)
   Genes: NP_bin_6_GM000974
Subsystem: Membrane bioenergetics

1. Fatty acid  CoA ligase  hexadecanoate, EC 6.2.1.3
   ATP + CoA + Hexadecanoate (n-C16:0) → AMP + Palmitoyl-CoA (n-C16:0CoA) + Diphosphate  (cytosol)
Subsystem: Fatty acid activation

1. FMNH2 dependent monooxygenase
   Reduced FMN + O2 + Taurine → Aminoacetaldehyde + FMN C17H19N4O9P + H2O + H+ + Sulfite  (cytosol)
Subsystem: Sulfur metabolism

1. FGFT_1
   N1-(5-Phospho-D-ribosyl)glycinamide + H2O + 5,10-Methenyltetrahydrofolate → N2-Formyl-N1-(5-phospho-D-ribosyl)glycinamide + 2 H+ + 5,6,7,8-Tetrahydrofolate  (cytosol)
   Genes: NP_bin_6_GM001216
Subsystem: One carbon pool by folate

1. Farnesyltranstransferase, EC 2.5.1.29
   Farnesyl diphosphate + Isopentenyl diphosphate → Geranylgeranyl diphosphate + Diphosphate  (cytosol)
   Genes: NP_bin_6_GM000975 or NP_bin_6_GM001450
Subsystem: Cholesterol metabolism

1. Glucan hydrolysis by beta-1,4- and beta-1,3 glucosidase
   Beta-1,3/1,4-glucan (Barley, n=4, Glc beta1->3,4 Glc) + 3 H2O → 4 D-Glucose  (cytosol)
   Genes: NP_bin_6_GM001378
2. Glucan hydrolysis by beta-1,4- and beta-1,3 glucosidase
   Beta-1,3/1,4-glucan (Barley, n=6, Glc beta1->3,4 Glc) + 5 H2O → 6 D-Glucose  (cytosol)
   Genes: NP_bin_6_GM001378
Subsystem: Glucan Metabolism

1. (3R)-3-Hydroxybutanoyl-CoA hydro-lyase, EC 4.2.1.55
   (R)-3-Hydroxybutyryl-CoA ⇌ Crotonoyl-CoA + H2O  (cytosol)
   Genes: NP_bin_6_GM000857
Subsystem: Glyoxylate and dicarboxylate metabolism

1. Inorganic diphosphatase
   H2O + Diphosphate → 2 Phosphate + H+  (cytosol)
   Genes: NP_bin_6_GM000776
Subsystem: Inorganic polyphosphates metabolism

1. Ketol-acid reductoisomerase
   (S)-2-Aceto-2-hydroxybutanoate → (R)-3-Hydroxy-3-methyl-2-oxopentanoate  (cytosol)
   Genes: NP_bin_6_GM000232
2. Ketol-acid reductoisomerase, (R)-2,3-Dihydroxy-3-methylpentanoate forming
   (R)-3-Hydroxy-3-methyl-2-oxopentanoate + H+ + NADPH → (R)-2,3-Dihydroxy-3-methylpentanoate + NADP+  (cytosol)
   Genes: NP_bin_6_GM000232
Subsystem: Amino acid metabolism: Valine, Leucine and Isoleucine biosynthesis

1. B-ketoacyl synthetase (palmitate, n-C16:0), EC 2.3.1.41, 2.3.1.85
   Acetyl-CoA + 20 H+ + 7 Malonyl CoA + 14 NADPH → 7 CO2 + 8 CoA + 6 H2O + Hexadecanoate (n-C16:0) + 14 NADP+  (cytosol)
   Genes: (NP_bin_6_GM000663 and NP_bin_6_GM000664) or (NP_bin_6_GM000662 and NP_bin_6_GM000663 and NP_bin_6_GM000664)
Subsystem: Fatty acid elongation

1. Laminaribiase
   H2O + Laminaribiose → 2 D-Glucose  (cytosol)
   Genes: NP_bin_6_GM001378
Subsystem: Laminarine Metabolism

1. MECDPDH4E
   2-C-methyl-D-erythritol 2,4-cyclodiphosphate + Reduced ferredoxin + H+ ⇌ Oxidized ferredoxin + 1-hydroxy-2-methyl-2-(E)-butenyl 4-diphosphate + H2O  (cytosol)
   Genes: NP_bin_6_GM000588
Subsystem: Terpenoid backbone biosynthesis

1. METRR
   L-Methionine ⇌ D-Methionine  (cytosol)
Subsystem: Cysteine and methionine metabolism

1. Methylglyoxal synthase, EC 4.2.3.3
   Dihydroxyacetone phosphate → Methylglyoxal + Phosphate  (cytosol)
   Genes: NP_bin_6_GM000910 (can also be spontaneous)
Subsystem: Methylglyoxal Metabolism

1. Methylmalonate-semialdehyde dehydrogenase (propanol), EC 1.2.1.87
   CoA + NAD+ + Propanal → H+ + NADH + Propanoyl-CoA  (cytosol)
   Genes: NP_bin_6_GM001036
Subsystem: 1 2 Propanediol Catabolism

1. NAD diphosphatase, peroxisomal
   H2O + NAD+ ⇌ AMP + NMN + 2 H+  (cytosol)
   Genes: NP_bin_6_GM001405
Subsystem: Lipid Metabolism

1. NADH dehydrogenase (ubiquinone-8 & 3.5 protons), EC 1.6.5.3
   4.5 H+ [cytosol] + NADH [cytosol] + Ubiquinone-8 [cytosol] → 3.5 H+ [extracellular space] + NAD+ [cytosol] + Ubiquinol-8 [cytosol]
   Genes: NP_bin_6_GM001075 and NP_bin_6_GM001078 and NP_bin_6_GM001079
Subsystem: Oxidoreduction of electron transfer metabolites

1. Ammomnium proton dissociation
   H+ + Ammonia ⇌ Ammonium  (cytosol)
   Genes: none (spontaneous)
Subsystem: Other

1. Nucleoside-triphosphatase (ATP), EC 3.6.1.15, 3.6.1.3, 3.6.1.5, 3.6.1.8, 3.6.3.1, 3.6.3.10, 3.6.3.11, 3.6.3.12, 3.6.3.14, 3.6.3.15, 3.6.3.16, 3.6.3.17, 3.6.3.18, 3.6.3.19, 3.6.3.2, 3.6.3.20, 3.6.3.21, 3.6.3.22, 3.6.3.23, 3.6.3.24, 3.6.3.25, 3.6.3.26, 3.6.3.27, 3.6.3.28, 3.6.3.29, 3.6.3.3, 3.6.3.30, 3.6.3.31, 3.6.3.32, 3.6.3.33, 3.6.3.34, 3.6.3.35, 3.6.3.36, 3.6.3.37, 3.6.3.38, 3.6.3.39, 3.6.3.4, 3.6.3.40, 3.6.3.41, 3.6.3.42, 3.6.3.43, 3.6.3.44, 3.6.3.46, 3.6.3.47, 3.6.3.48, 3.6.3.49, 3.6.3.5, 3.6.3.50, 3.6.3.51, 3.6.3.52, 3.6.3.53, 3.6.3.54, 3.6.3.6, 3.6.3.7, 3.6.3.8, 3.6.3.9, 3.6.4.1, 3.6.4.10, 3.6.4.11, 3.6.4.12, 3.6.4.13, 3.6.4.2, 3.6.4.3, 3.6.4.4, 3.6.4.5, 3.6.4.6, 3.6.4.7, 3.6.4.8, 3.6.4.9
   ATP + H2O → ADP + H+ + Phosphate  (cytosol)
   Genes: NP_bin_6_GM001005
2. ATP maintenance requirement, EC 3.6.1.15, 3.6.1.3, 3.6.1.5
   ATP + H2O → ADP + H+ + Phosphate  (cytosol)
Subsystem: Biomass and maintenance functions

1. R05611
   All-trans-Heptaprenyl diphosphate + Isopentenyl diphosphate → All-trans-Octaprenyl diphosphate + Diphosphate  (cytosol)
Subsystem: Ubiquinone and other terpenoid-quinone biosynthesis

1. P52O
   2-Oxoglutarate + Pyridoxamine 5'-phosphate → D-Glutamate + Pyridoxal 5'-phosphate  (cytosol)
Subsystem: Vitamin B6 metabolism

1. Pyruvate carboxylase, EC 6.4.1.1
   ATP + Bicarbonate + Pyruvate → ADP + H+ + Oxaloacetate + Phosphate  (cytosol)
   Genes: NP_bin_6_GM000790
Subsystem: TCA cycle

1. B phosphoglucomutase, EC 5.4.2.6
   Beta D glucose 6 phosphate ⇌ Beta D Glucose 1 phosphate  (cytosol)
   Genes: NP_bin_6_GM000179
Subsystem: Carbohydrates and related molecules

1. Phosphoribosylaminoimidazole synthetase, EC 6.3.3.1
   ATP + 2-(Formamido)-N1-(5-phospho-D-ribosyl)acetamidine → ADP + 5-amino-1-(5-phospho-D-ribosyl)imidazole + H+ + Phosphate  (cytosol)
   Genes: NP_bin_6_GM001217
Subsystem: Nucleotides and nucleic acids

1. Phosphoribosylformylglycinamidine cyclo-ligase, EC 6.3.3.1
   ATP + 2-(Formamido)-N1-(5-phospho-D-ribosyl)acetamidine → ADP + 5-amino-1-(5-phospho-D-ribosyl)imidazole + Phosphate + H+  (cytosol)
   Genes: NP_bin_6_GM001217
Subsystem: Purine metabolism (De novo)

1. 3 hydroxyacyl Coa dehydratase   3R  3 hydroxyhexadecanoyl CoA
   3 Hydroxyhexadecanoyl CoA ⇌ H2O + Trans-Hexadec-2-enoyl-CoA  (cytosol)
2. R hydroxy acyl CoA thioesterase  C160
   3 Hydroxyhexadecanoyl CoA + H2O → 3 Hydroxyhexadecanoic acid + CoA + H+  (cytosol)
Subsystem: PHAs Metabolism

1. SKDH_1
   3-Dehydroshikimate + H+ + NADH → NAD+ + Shikimate  (cytosol)
   Genes: NP_bin_6_GM000437
2. Anthranilate synthase 2, EC 4.1.3.27
   Chorismate + Ammonium → Anthranilate + H2O + H+ + Pyruvate  (cytosol)
Subsystem: Phenylalanine, tyrosine and tryptophan biosynthesis

1. Superoxide dismutase, EC 1.15.1.1
   2 H+ + 2 Superoxide anion → Hydrogen peroxide + O2  (cytosol)
   Genes: NP_bin_6_GM000433
Subsystem: ROS Detoxification

1. Ferredoxin-sulfite reductase, EC 1.8.7.1
   6 Reduced ferredoxin + 8 H+ + Sulfite → 6 Oxidized ferredoxin + 3 H2O + Hydrogen sulfide  (cytosol)
Subsystem: Sulfur Cysteine and methionine metabolism

1. Tryptophan transaminase, EC 2.6.1.27
   2-Oxoglutarate + L-Tryptophan ⇌ L-Glutamate + Indolepyruvate  (cytosol)
   Genes: NP_bin_6_GM000690
Subsystem: Tryptophan metabolism

1. UDP-N-acetylglucosamine 4-epimerase, EC 5.1.3.2, 5.1.3.7
   UDP-N-acetyl-D-glucosamine ⇌ UDP-N-acetyl-D-galactosamine  (cytosol)
   Genes: NP_bin_6_GM000704
Subsystem: Aminosugar metabolism

1. UDP-N-acetylglucosamine 1-carboxyvinyltransferase
   Phosphoenolpyruvate + UDP-N-acetyl-D-glucosamine → Phosphate + UDP-N-acetyl-3-O-(1-carboxyvinyl)-D-glucosamine  (cytosol)
   Genes: NP_bin_6_GM000853
Subsystem: Cell Wall/Membrane/Envelope Metabolism

1. Exo-xylosidase
   2 H2O + Xylotriose ⇌ 3 D-Xylose  (cytosol)
   Genes: NP_bin_6_GM001378
2. Exo-xylosidase
   H2O + Xylobiose ⇌ 2 D-Xylose  (cytosol)
   Genes: NP_bin_6_GM001378
Subsystem: Xylan Metabolism

1. Cation Diffusion Facilitator (Cdf) Tcdb:2.A.4.2.3
   Zinc [extracellular space] → Zinc [cytosol]
   Genes: NP_bin_6_GM000313 or NP_bin_6_GM000355 or NP_bin_6_GM000831
Subsystem: Channel-type facilitator

1. 2 aminoadipate transaminase, EC 2.6.1.39
   2 Oxoadipate + L-Glutamate ⇌ L 2 Aminoadipate + 2-Oxoglutarate  (cytosol)
Subsystem: Lysine metabolism

1. Dimethylbenzimidazole-riboflavin conversion
   5,6-Dimethylbenzimidazole + H2O + Ammonium + Nicotinate D-ribonucleotide + 3 O2 → 3 Formate + 5 H+ + Phosphate + Riboflavin C17H20N4O6  (cytosol)
Subsystem: Riboflavin metabolism

1. R00457
   2-Oxoglutarate + L-Lysine ⇌ L 2 Aminoadipate 6 semialdehyde + L-Glutamate  (cytosol)
Subsystem: L-alpha-aminoadipic acid (L-AAA) biosynthesis

1. 4 hydroxy benzyl alcohol dehydrogenase
   4-Hydroxy-benzyl alcohol + NAD+ ⇌ 4-Hydroxybenzaldehyde + H+ + NADH  (cytosol)
Subsystem: Cofactor and Prosthetic Group Biosynthesis, Thiamine Metabolism

1. Nitrite Reductase (Menaquinole-8, periplasm)
   2 H+ [periplasm] + 3 Menaquinol 8 [cytosol] + Nitrite [periplasm] → 2 H2O [periplasm] + 3 Menaquinone 8 [cytosol] + Ammonium [periplasm]
2. Carbamate kinase, EC 2.7.2.2
   ATP + CO2 + Ammonium ⇌ ADP + Carbamoyl phosphate + 2 H+  (cytosol)
Subsystem: Nitrogen metabolism

1. BUTCT2
   Acetoacetate + Butanoyl-CoA → Acetoacetyl-CoA + Butyrate (n-C4:0)  (cytosol)
Subsystem: Lysine degradation

1. Formate dehydrogenase, EC 1.2.1.2
   Formate + NAD+ → CO2 + NADH  (cytosol)
Subsystem: Methane metabolism

1. Glycerate kinase, EC 2.7.1.31
   ATP + (R)-Glycerate → 3-Phospho-D-glycerate + ADP + H+  (cytosol)
Subsystem: Glyoxylate Metabolism

1. Ferredoxin NADPH linked hydrogenase
   Ferredoxin (oxidized form 4:2) + 2 Hydrogen + NADP+ ⇌ Ferredoxin (reduced form 4:2) + 3 H+ + NADPH  (cytosol)
2. NAD:FAD oxidoreductase
   FADH2 + Ferredoxin (reduced form 4:2) + 2 NAD+ ⇌ FAD + Ferredoxin (oxidized form 4:2) + 2 NADH  (cytosol)
Subsystem: Energy Metabolism

1. Ornithine carbamoyltransferase, EC 2.1.3.3
   Carbamoyl phosphate + Ornithine ⇌ L-Citrulline + Phosphate  (cytosol)
Subsystem: Arginine and proline metabolism;Urea cycle and metabolism of amino groups